One subsystem of SRR9205921.asm1 (Gibbons-Lab/2021_microbiome_course_data), a genome-scale metabolic model of an organism or community that the file does not name: 14 reactions and 11 genes.
The model file names no subsystems; reactions are grouped by the subsystem or pathway that their identifiers have in BiGG, VMH, KEGG or MetaCyc, so a group may be only a fragment of its pathway.

1. Dihydroxy acid dehydratase  2 3 dihydroxy 3 methylpentanoate
   (R)-2,3-Dihydroxy-3-methylpentanoate => R 2 Oxo 3 methylpentanoate + H2O  (cytosol)
   Genes: k141_108_23

2. Isoleucine dehydrogenase, EC 1.4.1.20, 1.4.1.9
   H2O + L-Isoleucine + Nicotinamide adenine dinucleotide <=> R 2 Oxo 3 methylpentanoate + H+ + Nicotinamide adenine dinucleotide - reduced + Ammonium  (cytosol)

3. Imidazole glycerol 3 phosphate synthase, EC 2.4.2.-, 4.1.3.-
   L-Glutamine + 5-[(5-phospho-1-deoxyribulos-1-ylamino)methylideneamino]-1-(5-phosphoribosyl)imidazole-4-carboxamide => 5-Amino-1-(5-Phospho-D-ribosyl)imidazole-4-carboxamide + D-erythro-1-(Imidazol-4-yl)glycerol 3-phosphate + L-Glutamate + H+  (cytosol)
   Genes: k141_55_119 or (k141_55_119 and k141_55_121)

4. Imidazoleglycerol phosphate dehydratase, EC 4.2.1.19
   D-erythro-1-(Imidazol-4-yl)glycerol 3-phosphate => H2O + 3-(Imidazol-4-yl)-2-oxopropyl phosphate  (cytosol)
   Genes: k141_88_53

5. Histidinol phosphate transaminase, EC 2.6.1.9
   L-Glutamate + 3-(Imidazol-4-yl)-2-oxopropyl phosphate <=> 2-Oxoglutarate + L-Histidinol phosphate  (cytosol)
   Genes: k141_88_54

6. Imidazolonepropionase, EC 3.5.2.7
   4-Imidazolone-5-propanoate + H2O => N-Formimidoyl-L-glutamate  (cytosol)
   Genes: k141_75_194

7. L methionine S oxide reductase  trdrd, EC 1.8.4.13, 1.8.4.14
   L Methionine S oxide + Reduced thioredoxin => H2O + L-Methionine + Oxidized thioredoxin  (cytosol)
   Genes: k141_129_15

8. L methionine R oxide  H2O2
   Hydrogen peroxide + L-Methionine => H2O + L methionine R oxide  (cytosol)
   Genes: k141_129_15

9. L methionine R oxide reductase  trdrd
   L methionine R oxide + Reduced thioredoxin => H2O + L-Methionine + Oxidized thioredoxin  (cytosol)
   Genes: k141_129_15

10. Phosphoribosyl AMP cyclohydrolase, EC 3.5.4.19
   H2O + 1-(5-Phosphoribosyl)-AMP => 1-(5-Phosphoribosyl)-5-[(5-phosphoribosylamino)methylideneamino]imidazole-4-carboxamide  (cytosol)
   Genes: k141_55_118

11. 5 deoxyribos 5 ylhomocysteinase, EC 4.4.1.21
   H2O + S-Ribosyl-L-homocysteine => L-Homocysteine + D-Ribose  (cytosol)

12. O succinylhomoserine lyase  methanethiol, EC 4.2.99.9
   Methanethiol + O-Succinyl-L-homoserine => H+ + L-Methionine + Succinate  (cytosol)
   Genes: k141_79_43

13. Tryptophanase  L cysteine, EC 4.4.1.1, 4.4.1.28, 4.4.1.8
   L-Cysteine + H2O => Hydrogen sulfide + Ammonium + Pyruvate  (cytosol)
   Genes: k141_66_87

14. 2 keto 4 methylthiobutyrate transamination
   2-keto-4-methylthiobutyrate + L-Aspartate => L-Methionine + Oxaloacetate  (cytosol)
   Genes: k141_118_14

Subsystem: Amino acids and related molecules